A KEGG organism pathway
Organism: Beijerinckiaceae bacterium MG08 (Prokaryotes > Bacteria > Alphaproteobacteria > unclassified Beijerinckiaceae)
The steps and any description are KEGG's general ones. This genome's genes are matched to them by orthology.
Only part of this genome's gene assignments is listed here.

[Reaction sequence 1 (genes listed for only part of it)]
(1) Propanoyl-CoA => (S)-Methylmalonyl-CoA. ATP + Propanoyl-CoA + HCO3- <=> ADP + Orthophosphate + (S)-Methylmalonyl-CoA (R01859, EC 6.4.1.3). Catalysed by propionyl-CoA carboxylase alpha subunit: CU048_03595; propionyl-CoA carboxylase beta subunit: CU048_03585.
(2) (S)-Methylmalonyl-CoA <=> (R)-Methylmalonyl-CoA. (R)-Methylmalonyl-CoA <=> (S)-Methylmalonyl-CoA (R02765, EC 5.1.99.1). Catalysed by methylmalonyl-CoA/ethylmalonyl-CoA epimerase: mce (CU048_12880).
(3) (R)-Methylmalonyl-CoA <=> Succinyl-CoA. Reaction R00833.

[Further reactions]
  Propenoyl-CoA <=> 3-Hydroxypropionyl-CoA. 3-Hydroxypropionyl-CoA <=> Propenoyl-CoA + H2O (R03045, EC 4.2.1.17). Catalysed by 3-hydroxyacyl-CoA dehydrogenase / enoyl-CoA hydratase / 3-hydroxybutyryl-CoA epimerase: CU048_01095; 3-hydroxyacyl-CoA dehydrogenase / enoyl-CoA hydratase / 3-hydroxybutyryl-CoA epimerase / enoyl-CoA isomerase: CU048_05445.
  (Z)-But-2-ene-1,2,3-tricarboxylate <=> (2S,3R)-3-Hydroxybutane-1,2,3-tricarboxylate. (2S,3R)-3-Hydroxybutane-1,2,3-tricarboxylate <=> (Z)-But-2-ene-1,2,3-tricarboxylate + H2O (R04425, EC 4.2.1.99). Catalysed by aconitate hydratase A / 2-methylisocitrate dehydratase: acnA (CU048_05210).
  Acetyl-CoA => Malonyl-CoA. ATP + Acetyl-CoA + HCO3- <=> ADP + Orthophosphate + Malonyl-CoA (R00742, EC 6.4.1.2). Catalysed by acetyl-CoA carboxylase, biotin carboxylase subunit: accC (CU048_02285); acetyl-CoA carboxylase biotin carboxyl carrier protein: accB (CU048_02280).
  Succinate <=> Succinyl-CoA. ATP + Succinate + CoA <=> ADP + Orthophosphate + Succinyl-CoA (R00405, EC 6.2.1.5). Catalysed by succinyl-CoA synthetase alpha subunit: CU048_13070.

This pathway is Propanoate metabolism - Beijerinckiaceae bacterium MG08.
KEGG pathway bbai00640
Class: Metabolism > Carbohydrate metabolism
